Lactobacillus iners AB-1 (Tjmoutinho/Lactobacillus): Riboflavin metabolism
Organism: Lactobacillus iners
3 reactions and 2 genes.
The model file names no subsystems; reactions are grouped by the subsystem or pathway that their identifiers have in BiGG, VMH, KEGG or MetaCyc, so a group may be only a fragment of its pathway.

1. ATP:riboflavin 5'-phosphotransferase, EC 2.7.1.26
   ATP + Riboflavin ⇌ ADP + FMN + H+  (cytosol)
   Genes: 713605_._5_._peg_._1058 and 713605_._5_._peg_._1058

2. ATP:FMN adenylyltransferase, EC 2.7.7.2
   ATP + FMN → PPi + FAD  (cytosol)
   Genes: 713605_._5_._peg_._1058 and 713605_._5_._peg_._1058

3. 2,5-Diamino-6-hydroxy-4-(5-phosphoribosylamino)-pyrimidine 2-aminohydrolase, EC 3.5.4.26
   H2O + H+ + 2,5-Diamino-6-(5'-phosphoribosylamino)-4-pyrimidineone → NH3 + 5-Amino-6--5-phosphoribosylaminouracil  (cytosol)
   Genes: 713605_._5_._peg_._377